Pathway: Nitrogen cycle - Tuber melanosporum
KEGG pathway tml01310
Organism: Tuber melanosporum (Eukaryotes > Fungi > Ascomycetes > Pezizomycetes)
Genes are placed on KEGG's reference pathway by orthology. The organism may not use every step.
Class: Pathway map

This map is essentially the same as map00910 Nitrogen metabolism, but an emphasis here is how chemical compounds are transformed as a biogeochemical cycle and how different microorganisms are involved in specific transformation processes represented by KEGG module M numbers. They include: nitrogen fixation of converting atmospheric nitrogen to ammonia by diazotrophs, such as Rhizobium and Klebsiella, nitrification or oxidation of ammonia to nitrite and nitrate by denitrifying bacteria, such as Nitrosospira, denitrification or reduction of nitrate ultimately to molecular nitrogen by denitrifying bacteria, such as Pseudomonas, dissimilatory nitrate reduction from nitrate to ammonia by many bacteria including Enterobacteria, and annamox or anaerobic ammonium oxidation for conversion of nitrite and ammonium ion directly to molecular nitrogen by certain Planctomycetota. In the nitrogen cycle, eukaryotes are involved only in the energy-consuming assimilatory nitrate reduction. More details of organism groups responsible for each transformation step can be viewed from Taxonomy mapping.

Assimilatory nitrate reduction, nitrate => ammonia (module M00531, complete in this genome):
(1) Nitrate => Nitrite. Nitrite + NAD+ + H2O <=> Nitrate + NADH + H+ (R00794, EC 1.7.1.1, 1.7.1.2). Catalysed by nitrate reductase (NAD(P)H): GSTUM_00010228001. Alternatively: Nitrite + NADP+ + H2O <=> Nitrate + NADPH + H+ (R00796, EC 1.7.1.2, 1.7.1.3). Catalysed by nitrate reductase (NAD(P)H): GSTUM_00010228001.
(2) Nitrite => Ammonia. Ammonia + 3 NAD+ + 2 H2O <=> Nitrite + 3 NADH + 3 H+ (R00787, EC 1.7.1.4). Catalysed by nitrite reductase (NAD(P)H): GSTUM_00010229001. Alternatively: Ammonia + 3 NADP+ + 2 H2O <=> Nitrite + 3 NADPH + 3 H+ (R00789, EC 1.7.1.4). Catalysed by nitrite reductase (NAD(P)H): GSTUM_00010229001.

Modules complete in this genome:
Assimilatory nitrate reduction, nitrate => ammonia (M00531)
